Biosynthesis of secondary metabolites - Abyssogena phaseoliformis symbiont (part 2 of 2)
KEGG pathway aphf01110
Organism: Abyssogena phaseoliformis symbiont (Prokaryotes > Bacteria > other Gammaproteobacteria > unclassified Gammaproteobacteria)
Projected from a reference pathway through KEGG orthologs, so not all of it need apply to this organism.

Further reactions
  3-Oxo-OPC8-CoA <=> OPC6-CoA. OPC6-CoA + Acetyl-CoA <=> CoA + 3-Oxo-OPC8-CoA (R07891, EC 2.3.1.16). Catalysed by acetyl-CoA acyltransferase: fadA (CVPH_0690).
  3-Oxo-OPC6-CoA <=> OPC4-CoA. OPC4-CoA + Acetyl-CoA <=> CoA + 3-Oxo-OPC6-CoA (R07895, EC 2.3.1.16). Catalysed by acetyl-CoA acyltransferase: fadA.
  3-Oxo-OPC4-CoA <=> (+)-7-Isojasmonic acid CoA. (+)-7-Isojasmonic acid CoA + Acetyl-CoA <=> CoA + 3-Oxo-OPC4-CoA (R07899, EC 2.3.1.16). Catalysed by acetyl-CoA acyltransferase: fadA.
  Acetyl-CoA <=> Acetoacetyl-CoA. 2 Acetyl-CoA <=> CoA + Acetoacetyl-CoA (R00238, EC 2.3.1.16). Catalysed by acetyl-CoA acyltransferase: fadA.
  D-Ribulose 1,5-bisphosphate <=> 2-Phosphoglycolate + 3-Phospho-D-glycerate. D-Ribulose 1,5-bisphosphate + Oxygen <=> 3-Phospho-D-glycerate + 2-Phosphoglycolate (R03140, EC 4.1.1.39). Catalysed by ribulose-bisphosphate carboxylase large chain: rbcL (CVPH_0844).
  2-Phosphoglycolate <=> Glycolate. 2-Phosphoglycolate + H2O <=> Glycolate + Orthophosphate (R01334, EC 3.1.3.18). Catalysed by phosphoglycolate phosphatase: CVPH_1318.
  Glycine <=> L-Serine. 5,10-Methylenetetrahydrofolate + Glycine + H2O <=> Tetrahydrofolate + L-Serine (R00945, EC 2.1.2.1). Catalysed by glycine hydroxymethyltransferase: glyA (CVPH_0548).
  Glycine <=> Ammonia. Glycine + Tetrahydrofolate + NAD+ <=> 5,10-Methylenetetrahydrofolate + Ammonia + CO2 + NADH + H+ (R01221, EC 1.4.1.27). Catalysed by glycine cleavage system P protein (glycine dehydrogenase): gcvP (CVPH_0995); dihydrolipoyl dehydrogenase: lpdA (CVPH_1172); glycine cleavage system T protein (aminomethyltransferase): gcvT (CVPH_1121); glycine cleavage system H protein: gcvH (CVPH_1120).
  Demethylmenaquinol <=> Menaquinol. Demethylmenaquinol + S-Adenosyl-L-methionine <=> Menaquinol + S-Adenosyl-L-homocysteine (R09736, EC 2.1.1.163). Catalysed by demethylmenaquinone methyltransferase / 2-methoxy-6-polyprenyl-1,4-benzoquinol methylase: ubiE.
  D-Mannose 6-phosphate <=> D-Mannose 1-phosphate (R01818, EC 5.4.2.8). Catalysed by phosphomannomutase / phosphoglucomutase: algC (CVPH_0433).
  Anthraniloyl-CoA <=> 2-Methylquinolin-4-ol. Anthraniloyl-CoA + 2 Malonyl-CoA <=> 2-Methylquinolin-4-ol + 3 CO2 + 3 CoA (R12049, EC 2.3.1.-). Catalysed by acyl carrier protein: acpP (CVPH_0633).
  Indoleglycerol phosphate <=> Indole. Indoleglycerol phosphate <=> Indole + D-Glyceraldehyde 3-phosphate (R02340, EC 4.2.1.20). Catalysed by tryptophan synthase alpha chain: trpA; tryptophan synthase beta chain: trpB.
  L-Methionine <=> S-Adenosyl-L-methionine. Orthophosphate + Diphosphate + S-Adenosyl-L-methionine <=> ATP + L-Methionine + H2O (R00177, EC 2.5.1.6). Catalysed by S-adenosylmethionine synthetase: metK (CVPH_0885).
  L-Serine <=> O-Acetyl-L-serine. L-Serine + Acetyl-CoA <=> O-Acetyl-L-serine + CoA (R00586, EC 2.3.1.30). Catalysed by serine O-acetyltransferase: cysE (CVPH_0617).
  Chorismate <=> Prephenate (R01715, EC 5.4.99.5). Catalysed by chorismate mutase / prephenate dehydratase: pheA (CVPH_0557).
  Prephenate <=> Phenylpyruvate. Prephenate <=> Phenylpyruvate + H2O + CO2 (R01373, EC 4.2.1.51). Catalysed by chorismate mutase / prephenate dehydratase: pheA.
  Phenylpyruvate <=> L-Phenylalanine. L-Phenylalanine + 2-Oxoglutarate <=> Phenylpyruvate + L-Glutamate (R00694, EC 2.6.1.1, 2.6.1.9). Catalysed by aspartate aminotransferase: aspB (CVPH_0392); histidinol-phosphate aminotransferase: CVPH_0558, CVPH_1161.
  L-Arogenate <=> L-Phenylalanine. L-Arogenate <=> L-Phenylalanine + H2O + CO2 (R00691, EC 4.2.1.51). Catalysed by chorismate mutase / prephenate dehydratase: pheA.
  L-Glutamate + L-Cysteine => gamma-L-Glutamyl-L-cysteine. ATP + L-Glutamate + L-Cysteine <=> ADP + Orthophosphate + gamma-L-Glutamyl-L-cysteine (R00894, EC 6.3.2.2). Catalysed by glutamate---cysteine ligase: gshA (CVPH_1463).
  trans,trans-Farnesyl diphosphate <=> di-trans,poly-cis-Undecaprenyl diphosphate. trans,trans-Farnesyl diphosphate + 8 Isopentenyl diphosphate <=> di-trans,poly-cis-Undecaprenyl diphosphate + 8 Diphosphate (R06447, EC 2.5.1.31). Catalysed by undecaprenyl diphosphate synthase: uppS (CVPH_0033).
  trans,trans-Farnesyl diphosphate <=> all-trans-Octaprenyl diphosphate. trans,trans-Farnesyl diphosphate + 5 Isopentenyl diphosphate <=> all-trans-Octaprenyl diphosphate + 5 Diphosphate (R09248, EC 2.5.1.90). Catalysed by octaprenyl-diphosphate synthase: ispB (CVPH_0312).
  S-Farnesyl protein <=> Protein C-terminal S-farnesyl-L-cysteine. S-Farnesyl protein + H2O <=> Protein C-terminal S-farnesyl-L-cysteine + Peptide (R09845, EC 3.4.24.84). Catalysed by STE24 endopeptidase: CVPH_0608.
  Acyl-carrier protein + Malonyl-CoA <=> Malonyl-[acyl-carrier protein]. Malonyl-CoA + Acyl-carrier protein <=> CoA + Malonyl-[acyl-carrier protein] (R01626, EC 2.3.1.39). Catalysed by [acyl-carrier-protein] S-malonyltransferase: fabD (CVPH_1114).
  Acetyl-CoA <=> Malonyl-CoA. ATP + Acetyl-CoA + HCO3- <=> ADP + Orthophosphate + Malonyl-CoA (R00742, EC 6.4.1.2). Catalysed by acetyl-CoA carboxylase, biotin carboxylase subunit: accC (CVPH_1544); acetyl-CoA carboxylase carboxyl transferase subunit alpha: accA (CVPH_1312); acetyl-CoA carboxylase carboxyl transferase subunit beta: accD (CVPH_1482); acetyl-CoA carboxylase biotin carboxyl carrier protein: accB (CVPH_1543).
  Acetate <=> Acetyl-CoA. ATP + Acetate + CoA <=> AMP + Diphosphate + Acetyl-CoA (R00235, EC 6.2.1.1). Catalysed by acetyl-CoA synthetase: acs (CVPH_0362).
  Propanoyl-CoA + Acetyl-CoA <=> 2-Methylacetoacetyl-CoA. Propanoyl-CoA + Acetyl-CoA <=> CoA + 2-Methylacetoacetyl-CoA (R00927, EC 2.3.1.16). Catalysed by acetyl-CoA acyltransferase: fadA.
  Malonyl-CoA <=> Dodecanoyl-[acyl-carrier protein]. Malonyl-CoA + Acetyl-CoA <=> Dodecanoyl-[acyl-carrier protein] (R11671). Catalysed by 3-oxoacyl-[acyl-carrier protein] reductase: fabG (CVPH_1113); enoyl-[acyl-carrier protein] reductase I: fabI (CVPH_0525); [acyl-carrier-protein] S-malonyltransferase: fabD.
  L-Aspartate <=> Oxaloacetate. L-Aspartate + 2-Oxoglutarate <=> Oxaloacetate + L-Glutamate (R00355, EC 2.6.1.1). Catalysed by aspartate aminotransferase: aspB.
  Pyruvate <=> Phosphoenolpyruvate. ATP + Pyruvate <=> ADP + Phosphoenolpyruvate (R00200, EC 2.7.1.40). Catalysed by pyruvate kinase: pyk (CVPH_1403).
  Pyruvate <=> Acetyl-CoA. Pyruvate + CoA + NAD+ <=> Acetyl-CoA + CO2 + NADH + H+ (R00209, EC 1.2.1.104). Catalysed by pyruvate dehydrogenase E1 component: aceE (CVPH_0435); dihydrolipoyl dehydrogenase: lpdA; pyruvate dehydrogenase E2 component (dihydrolipoyllysine-residue acetyltransferase): aceF (CVPH_1171).
  L-Tyrosine <=> 3-(4-Hydroxyphenyl)pyruvate. L-Tyrosine + 2-Oxoglutarate <=> 3-(4-Hydroxyphenyl)pyruvate + L-Glutamate (R00734, EC 2.6.1.1, 2.6.1.9). Catalysed by aspartate aminotransferase: aspB; histidinol-phosphate aminotransferase: CVPH_0558, CVPH_1161.
  Dimethylallyl diphosphate <=> tRNA containing 6-isopentenyladenosine. Dimethylallyl diphosphate + tRNA adenine <=> Diphosphate + tRNA containing 6-isopentenyladenosine (R01122, EC 2.5.1.75). Catalysed by tRNA dimethylallyltransferase: miaA (CVPH_0916).
  Dimethylallyl diphosphate <=> 1-Hydroxy-2-methyl-2-butenyl 4-diphosphate. Dimethylallyl diphosphate + 2 Oxidized ferredoxin + H2O <=> 1-Hydroxy-2-methyl-2-butenyl 4-diphosphate + 2 Reduced ferredoxin + 2 H+ (R08210, EC 1.17.7.4). Catalysed by 4-hydroxy-3-methylbut-2-en-1-yl diphosphate reductase: ispH.
  2-Oxoglutarate <=> Succinyl-CoA. 2-Oxoglutarate + CoA + NAD+ <=> Succinyl-CoA + CO2 + NADH + H+ (R08549, EC 1.2.1.105). Catalysed by dihydrolipoyl dehydrogenase: lpdA.
  L-Glutamate <=> 2-Oxoglutarate. 2 L-Glutamate + NADP+ <=> L-Glutamine + 2-Oxoglutarate + NADPH + H+ (R00114, EC 1.4.1.13). Catalysed by glutamate synthase (NADPH) large chain: CVPH_1474; glutamate synthase (NADPH) small chain: gltD (CVPH_1072).
  L-Glutamate <=> N-Acetyl-L-glutamate. Acetyl-CoA + L-Glutamate <=> CoA + N-Acetyl-L-glutamate (R00259, EC 2.3.1.1). Catalysed by glutamate N-acetyltransferase / amino-acid N-acetyltransferase: argJ (CVPH_0848).
  N-Acetyl-L-glutamate <=> N-Acetyl-L-glutamate 5-phosphate. ATP + N-Acetyl-L-glutamate <=> ADP + N-Acetyl-L-glutamate 5-phosphate (R02649, EC 2.7.2.8). Catalysed by acetylglutamate kinase: argB (CVPH_0079).
  Uroporphyrinogen I <=> Coproporphyrinogen I. Uroporphyrinogen I <=> Coproporphyrinogen I + 4 CO2 (R04972, EC 4.1.1.37). Catalysed by uroporphyrinogen decarboxylase: hemE.
  Heme <=> Heme O. Heme + H2O + trans,trans-Farnesyl diphosphate <=> Heme O + Diphosphate (R07411, EC 2.5.1.141). Catalysed by heme o synthase: cyoE (CVPH_0036).
  Heme O <=> Heme A. Heme O + H2O + 2 Acceptor <=> Heme A + 2 Reduced acceptor (R07412, EC 1.17.99.9). Catalysed by heme a synthase: CVPH_0039.
  3-Phospho-D-glycerate <=> 3-Phospho-D-glyceroyl phosphate. ATP + 3-Phospho-D-glycerate <=> ADP + 3-Phospho-D-glyceroyl phosphate (R01512, EC 2.7.2.3). Catalysed by phosphoglycerate kinase: pgk (CVPH_1404).
  3-Phospho-D-glycerate <=> 3-Phosphonooxypyruvate. 3-Phospho-D-glycerate + NAD+ <=> 3-Phosphonooxypyruvate + NADH + H+ (R01513, EC 1.1.1.95). Catalysed by D-3-phosphoglycerate dehydrogenase / 2-oxoglutarate reductase: serA (CVPH_0556).
  L-Serine <=> Pyruvate. L-Serine <=> Pyruvate + Ammonia (R00220, EC 4.3.1.19). Catalysed by threonine dehydratase: ilvA (CVPH_0379).
  L-Serine <=> O-Phospho-L-serine. O-Phospho-L-serine + H2O <=> L-Serine + Orthophosphate (R00582, EC 3.1.3.3). Catalysed by phosphoserine phosphatase: serB (CVPH_0170).
  O-Phospho-L-serine <=> 3-Phosphonooxypyruvate. O-Phospho-L-serine + 2-Oxoglutarate <=> 3-Phosphonooxypyruvate + L-Glutamate (R04173, EC 2.6.1.52). Catalysed by phosphoserine aminotransferase: serC (CVPH_0555).
  2-(2'-Methylthio)ethylmalic acid <=> 3-(2'-Methylthio)ethylmalic acid (R08620, EC 4.2.1.170). Catalysed by 3-isopropylmalate/(R)-2-methylmalate dehydratase large subunit: leuC.
  2-Oxo-5-methylthiopentanoic acid <=> Homomethionine. 2-Oxo-5-methylthiopentanoic acid + L-Amino acid <=> Homomethionine + 2-Oxo acid (R08622, EC 2.6.1.-). Catalysed by branched-chain amino acid aminotransferase: ilvE.
  L-Homocysteine <=> L-Methionine. 5-Methyltetrahydropteroyltri-L-glutamate + L-Homocysteine <=> Tetrahydropteroyltri-L-glutamate + L-Methionine (R04405, EC 2.1.1.14). Catalysed by 5-methyltetrahydropteroyltriglutamate--homocysteine methyltransferase: metE (CVPH_1207).
  2-Phospho-D-glycerate <=> Phosphoenolpyruvate. 2-Phospho-D-glycerate <=> Phosphoenolpyruvate + H2O (R00658, EC 4.2.1.11). Catalysed by enolase 1/2/3: eno (CVPH_0300).
  2-Phospho-D-glycerate <=> 3-Phospho-D-glycerate (R01518, EC 5.4.2.12). Catalysed by 2,3-bisphosphoglycerate-independent phosphoglycerate mutase: gpm (CVPH_1554).
  Ammonia <=> L-Glutamine. L-Glutamine + H2O <=> L-Glutamate + Ammonia (R00256, EC 6.3.5.5). Catalysed by carbamoyl-phosphate synthase large subunit: carB; carbamoyl-phosphate synthase small subunit: carA.
  L-Proline <=> (S)-1-Pyrroline-5-carboxylate. L-Proline + NAD+ <=> (S)-1-Pyrroline-5-carboxylate + NADH + H+ (R01248, EC 1.5.1.2). Catalysed by pyrroline-5-carboxylate reductase: proC (CVPH_1319).
  L-Proline <=> (S)-1-Pyrroline-5-carboxylate. L-Proline + NADP+ <=> (S)-1-Pyrroline-5-carboxylate + NADPH + H+ (R01251, EC 1.5.1.2). Catalysed by pyrroline-5-carboxylate reductase: proC.
  CDP-diacylglycerol <=> Phosphatidylserine. CDP-diacylglycerol + L-Serine <=> CMP + Phosphatidylserine (R01800, EC 2.7.8.8). Catalysed by CDP-diacylglycerol---serine O-phosphatidyltransferase: pssA (CVPH_0421).
  Phosphatidylserine <=> Phosphatidylethanolamine. Phosphatidylserine <=> Phosphatidylethanolamine + CO2 (R02055, EC 4.1.1.65). Catalysed by phosphatidylserine decarboxylase: psd (CVPH_0298).
  Phosphatidate <=> CDP-diacylglycerol. CTP + Phosphatidate <=> Diphosphate + CDP-diacylglycerol (R01799, EC 2.7.7.41). Catalysed by phosphatidate cytidylyltransferase: cdsA (CVPH_0032).
  Phosphatidate <=> 1-Acyl-sn-glycerol 3-phosphate. Phosphatidate + CoA <=> 1-Acyl-sn-glycerol 3-phosphate + Acyl-CoA (R02241, EC 2.3.1.51). Catalysed by 1-acyl-sn-glycerol-3-phosphate acyltransferase: plsC (CVPH_0750).
  1,2-Diacyl-sn-glycerol <=> Phosphatidate. ATP + 1,2-Diacyl-sn-glycerol <=> ADP + Phosphatidate (R02240, EC 2.7.1.107). Catalysed by diacylglycerol kinase (ATP): dgkA (CVPH_1205).
  ADP <=> ATP. ATP + NDP <=> ADP + Nucleoside triphosphate (R00331, EC 2.7.4.6). Catalysed by nucleoside-diphosphate kinase: ndk (CVPH_0332).
  L-Glutamate 5-semialdehyde <=> L-Glutamyl 5-phosphate. L-Glutamate 5-semialdehyde + Orthophosphate + NADP+ <=> L-Glutamyl 5-phosphate + NADPH + H+ (R03313, EC 1.2.1.41). Catalysed by glutamate-5-semialdehyde dehydrogenase: proA (CVPH_1304).
  N-Acetyl-L-glutamate 5-semialdehyde <=> N-Acetyl-L-glutamate 5-phosphate. N-Acetyl-L-glutamate 5-semialdehyde + Orthophosphate + NADP+ <=> N-Acetyl-L-glutamate 5-phosphate + NADPH + H+ (R03443, EC 1.2.1.38). Catalysed by N-acetyl-gamma-glutamyl-phosphate reductase: argC (CVPH_1545).
  sn-Glycerol 3-phosphate <=> Glycerone phosphate. sn-Glycerol 3-phosphate + NAD+ <=> Glycerone phosphate + NADH + H+ (R00842, EC 1.1.1.94). Catalysed by glycerol-3-phosphate dehydrogenase (NAD(P)+): gpsA (CVPH_1131).
  sn-Glycerol 3-phosphate <=> Glycerone phosphate. sn-Glycerol 3-phosphate + NADP+ <=> Glycerone phosphate + NADPH + H+ (R00844, EC 1.1.1.94). Catalysed by glycerol-3-phosphate dehydrogenase (NAD(P)+): gpsA.
  sn-Glycerol 3-phosphate <=> 1-Acyl-sn-glycerol 3-phosphate. Acyl phosphate + sn-Glycerol 3-phosphate <=> 1-Acyl-sn-glycerol 3-phosphate + Orthophosphate (R12241, EC 2.3.1.275). Catalysed by acyl phosphate:glycerol-3-phosphate acyltransferase: plsY (CVPH_1166).
  D-Ribulose 5-phosphate <=> D-Xylulose 5-phosphate (R01529, EC 5.1.3.1). Catalysed by ribulose-phosphate 3-epimerase: rpe (CVPH_1555).
  2-Polyprenyl-6-methoxy-1,4-benzoquinone <=> 2-Polyprenyl-3-methyl-6-methoxy-1,4-benzoquinone. 2-Polyprenyl-6-methoxy-1,4-benzoquinone + S-Adenosyl-L-methionine <=> 2-Polyprenyl-3-methyl-6-methoxy-1,4-benzoquinone + S-Adenosyl-L-homocysteine (R08774). Catalysed by demethylmenaquinone methyltransferase / 2-methoxy-6-polyprenyl-1,4-benzoquinol methylase: ubiE.
  D-Fructose 6-phosphate <=> D-Fructose 1,6-bisphosphate. ATP + D-Fructose 6-phosphate <=> ADP + D-Fructose 1,6-bisphosphate (R00756, EC 2.7.1.11). Catalysed by ATP-dependent phosphofructokinase / diphosphate-dependent phosphofructokinase: pfkA (CVPH_1372).
  D-Fructose 1,6-bisphosphate <=> Glycerone phosphate + D-Glyceraldehyde 3-phosphate (R01068, EC 4.1.2.13). Catalysed by fructose-bisphosphate aldolase, class II: fbaA (CVPH_1402).
  D-Glyceraldehyde 3-phosphate <=> Glycerone phosphate (R01015, EC 5.3.1.1). Catalysed by triosephosphate isomerase (TIM): tpiA (CVPH_1573).
  D-Glyceraldehyde 3-phosphate <=> 3-Phospho-D-glyceroyl phosphate. D-Glyceraldehyde 3-phosphate + Orthophosphate + NAD+ <=> 3-Phospho-D-glyceroyl phosphate + NADH + H+ (R01061, EC 1.2.1.12). Catalysed by glyceraldehyde 3-phosphate dehydrogenase (phosphorylating): gapA (CVPH_1406).
  D-Glyceraldehyde 3-phosphate + D-Fructose 6-phosphate <=> D-Erythrose 4-phosphate + D-Xylulose 5-phosphate. D-Fructose 6-phosphate + D-Glyceraldehyde 3-phosphate <=> D-Erythrose 4-phosphate + D-Xylulose 5-phosphate (R01067, EC 2.2.1.1). Catalysed by transketolase: tktA (CVPH_1407).
  D-Glyceraldehyde 3-phosphate + Sedoheptulose 7-phosphate <=> D-Xylulose 5-phosphate + D-Ribose 5-phosphate. Sedoheptulose 7-phosphate + D-Glyceraldehyde 3-phosphate <=> D-Ribose 5-phosphate + D-Xylulose 5-phosphate (R01641, EC 2.2.1.1). Catalysed by transketolase: tktA.
  D-Ribose 5-phosphate <=> 5-Phospho-alpha-D-ribose 1-diphosphate. ATP + D-Ribose 5-phosphate <=> AMP + 5-Phospho-alpha-D-ribose 1-diphosphate (R01049, EC 2.7.6.1). Catalysed by ribose-phosphate pyrophosphokinase: prsA (CVPH_1326).
  D-Ribose 5-phosphate <=> D-Ribulose 5-phosphate (R01056, EC 5.3.1.6). Catalysed by ribose 5-phosphate isomerase A: rpiA (CVPH_0135).
  D-Fructose 6-phosphate <=> D-Fructose 1,6-bisphosphate. Diphosphate + D-Fructose 6-phosphate <=> Orthophosphate + D-Fructose 1,6-bisphosphate (R00764, EC 2.7.1.90). Catalysed by ATP-dependent phosphofructokinase / diphosphate-dependent phosphofructokinase: pfkA.
  2-Oxoadipate <=> Glutaryl-CoA. 2-Oxoadipate + CoA + NAD+ <=> Glutaryl-CoA + CO2 + NADH + H+ (R01933, EC 1.2.1.-). Catalysed by dihydrolipoyl dehydrogenase: lpdA.
  Indole <=> L-Tryptophan. L-Serine + Indole <=> L-Tryptophan + H2O (R00674, EC 4.2.1.20). Catalysed by tryptophan synthase alpha chain: trpA; tryptophan synthase beta chain: trpB.
  Prephenate <=> 3-(4-Hydroxyphenyl)pyruvate. Prephenate + NAD+ <=> 3-(4-Hydroxyphenyl)pyruvate + CO2 + NADH + H+ (R01728, EC 1.3.1.12). Catalysed by prephenate dehydrogenase: CVPH_0559.
  Isocitrate <=> Oxalosuccinate. Isocitrate + NADP+ <=> Oxalosuccinate + NADPH + H+ (R01899, EC 1.1.1.42). Catalysed by isocitrate dehydrogenase: icd (CVPH_0384).
  Oxalosuccinate <=> 2-Oxoglutarate. Oxalosuccinate <=> 2-Oxoglutarate + CO2 (R00268, EC 1.1.1.42). Catalysed by isocitrate dehydrogenase: icd.
  (S)-Malate <=> Fumarate. (S)-Malate <=> Fumarate + H2O (R01082, EC 4.2.1.2). Catalysed by fumarate hydratase, class I: fumB (CVPH_0962).
  D-Glucose 1-phosphate <=> alpha-D-Glucose 6-phosphate (R00959, EC 5.4.2.2). Catalysed by phosphomannomutase / phosphoglucomutase: algC.
  alpha-D-Glucose 6-phosphate <=> beta-D-Glucose 6-phosphate (R02739, EC 5.3.1.9). Catalysed by glucose-6-phosphate isomerase: pgi (CVPH_1092).
  alpha-D-Glucose 6-phosphate <=> beta-D-Fructose 6-phosphate (R02740, EC 5.3.1.9). Catalysed by glucose-6-phosphate isomerase: pgi.
  alpha-D-Glucose 6-phosphate <=> D-Fructose 6-phosphate (R13199, EC 5.3.1.9). Catalysed by glucose-6-phosphate isomerase: pgi.
  D-Glucose 1-phosphate <=> D-Glucose 6-phosphate (R08639, EC 5.4.2.2). Catalysed by phosphomannomutase / phosphoglucomutase: algC.
  D-Glucose 6-phosphate <=> D-Fructose 6-phosphate (R00771, EC 5.3.1.9). Catalysed by glucose-6-phosphate isomerase: pgi.
  1D-myo-Inositol 3-phosphate <=> myo-Inositol. 1D-myo-Inositol 3-phosphate + H2O <=> myo-Inositol + Orthophosphate (R01187, EC 3.1.3.25). Catalysed by myo-inositol-1(or 4)-monophosphatase: suhB (CVPH_0746).
  L-Homoserine <=> O-Succinyl-L-homoserine. Succinyl-CoA + L-Homoserine <=> CoA + O-Succinyl-L-homoserine (R01777, EC 2.3.1.46). Catalysed by homoserine O-succinyltransferase/O-acetyltransferase: metA (CVPH_0023).
  Succinate <=> Succinyl-CoA. ATP + Succinate + CoA <=> ADP + Orthophosphate + Succinyl-CoA (R00405, EC 6.2.1.5). Catalysed by succinyl-CoA synthetase alpha subunit: sucD (CVPH_1278); succinyl-CoA synthetase beta subunit: sucC (CVPH_1277).
  L-Threonine <=> 2-Oxobutanoate. L-Threonine <=> 2-Oxobutanoate + Ammonia (R00996, EC 4.3.1.19). Catalysed by threonine dehydratase: ilvA.
  Fe-coproporphyrin III <=> Coproporphyrin III. Fe-coproporphyrin III + 2 H+ <=> Coproporphyrin III + Fe2+ (R11329, EC 4.99.1.9). Catalysed by protoporphyrin/coproporphyrin ferrochelatase: hemH.
  Aminofructose 6-phosphate <=> Iminoerythrose 4-phosphate. Aminofructose 6-phosphate + D-Ribose 5-phosphate <=> Iminoerythrose 4-phosphate + Sedoheptulose 7-phosphate (R06590, EC 2.2.1.1). Catalysed by transketolase: tktA.
  AMP <=> ADP. ATP + AMP <=> 2 ADP (R00127, EC 2.7.4.3). Catalysed by adenylate kinase: adk (CVPH_1373).
  IMP <=> 1-(5'-Phosphoribosyl)-5-formamido-4-imidazolecarboxamide. IMP + H2O <=> 1-(5'-Phosphoribosyl)-5-formamido-4-imidazolecarboxamide (R01127, EC 3.5.4.10). Catalysed by phosphoribosylaminoimidazolecarboxamide formyltransferase / IMP cyclohydrolase: purH (CVPH_1179).
  IMP <=> Xanthosine 5'-phosphate. IMP + NAD+ + H2O <=> Xanthosine 5'-phosphate + NADH + H+ (R01130, EC 1.1.1.205). Catalysed by IMP dehydrogenase: guaB (CVPH_0781).
  Xanthosine 5'-phosphate <=> Xanthosine. Xanthosine 5'-phosphate + H2O <=> Xanthosine + Orthophosphate (R02719, EC 3.1.3.5). Catalysed by 5'/3'-nucleotidase: surE (CVPH_1107).
  L-Asparagine <=> L-Aspartate. L-Asparagine + H2O <=> L-Aspartate + Ammonia (R00485, EC 3.5.1.1). Catalysed by L-asparaginase: ansA (CVPH_0074).
  Sulfate <=> Adenylyl sulfate. ATP + Sulfate <=> Diphosphate + Adenylyl sulfate (R00529, EC 2.7.7.4). Catalysed by sulfate adenylyltransferase: sat (CVPH_1382).
  L-Asparagine <=> L-Aspartate. ATP + L-Aspartate + L-Glutamine + H2O <=> AMP + Diphosphate + L-Asparagine + L-Glutamate (R00578, EC 6.3.5.4). Catalysed by asparagine synthase (glutamine-hydrolysing): asnB (CVPH_0322).
  5-Phosphoribosylamine <=> 5-Phospho-alpha-D-ribose 1-diphosphate. 5-Phosphoribosylamine + Diphosphate + L-Glutamate <=> L-Glutamine + 5-Phospho-alpha-D-ribose 1-diphosphate + H2O (R01072, EC 2.4.2.14). Catalysed by amidophosphoribosyltransferase: purF (CVPH_1448).
  L-Leucine <=> 4-Methyl-2-oxopentanoate. L-Leucine + 2-Oxoglutarate <=> 4-Methyl-2-oxopentanoate + L-Glutamate (R01090, EC 2.6.1.42). Catalysed by branched-chain amino acid aminotransferase: ilvE.
  Apo-[acyl-carrier protein] <=> Acyl-carrier protein. CoA + Apo-[acyl-carrier protein] <=> Adenosine 3',5'-bisphosphate + Acyl-carrier protein (R01625, EC 2.7.8.7). Catalysed by holo-[acyl-carrier protein] synthase: acpS (CVPH_0577).
  N-Acetylornithine <=> N-Acetyl-L-glutamate 5-semialdehyde. N-Acetylornithine + 2-Oxoglutarate <=> N-Acetyl-L-glutamate 5-semialdehyde + L-Glutamate (R02283, EC 2.6.1.11). Catalysed by acetylornithine/N-succinyldiaminopimelate aminotransferase: argD (CVPH_0426).
  5-Phosphoribosylamine <=> 5'-Phosphoribosylglycinamide. ATP + 5-Phosphoribosylamine + Glycine <=> ADP + Orthophosphate + 5'-Phosphoribosylglycinamide (R04144, EC 6.3.4.13). Catalysed by phosphoribosylamine---glycine ligase: CVPH_0501.
  5'-Phosphoribosylglycinamide <=> 5'-Phosphoribosyl-N-formylglycinamide. 10-Formyltetrahydrofolate + 5'-Phosphoribosylglycinamide <=> Tetrahydrofolate + 5'-Phosphoribosyl-N-formylglycinamide (R04325, EC 2.1.2.2). Catalysed by phosphoribosylglycinamide formyltransferase 1: purN (CVPH_0163).
  5'-Phosphoribosyl-N-formylglycinamide <=> 2-(Formamido)-N1-(5'-phosphoribosyl)acetamidine. ATP + 5'-Phosphoribosyl-N-formylglycinamide + L-Glutamine + H2O <=> ADP + Orthophosphate + 2-(Formamido)-N1-(5'-phosphoribosyl)acetamidine + L-Glutamate (R04463, EC 6.3.5.3). Catalysed by phosphoribosylformylglycinamidine synthase: purL (CVPH_0344).
  2-(Formamido)-N1-(5'-phosphoribosyl)acetamidine <=> Aminoimidazole ribotide. ATP + 2-(Formamido)-N1-(5'-phosphoribosyl)acetamidine <=> ADP + Orthophosphate + Aminoimidazole ribotide (R04208, EC 6.3.3.1). Catalysed by phosphoribosylformylglycinamidine cyclo-ligase: purM (CVPH_0164).
  Aminoimidazole ribotide <=> 5-Carboxyamino-1-(5-phospho-D-ribosyl)imidazole. ATP + Aminoimidazole ribotide + HCO3- <=> ADP + Orthophosphate + 5-Carboxyamino-1-(5-phospho-D-ribosyl)imidazole (R07404, EC 6.3.4.18). Catalysed by 5-(carboxyamino)imidazole ribonucleotide synthase: purK (CVPH_1033).
  5-Carboxyamino-1-(5-phospho-D-ribosyl)imidazole <=> 1-(5-Phospho-D-ribosyl)-5-amino-4-imidazolecarboxylate (R07405, EC 5.4.99.18). Catalysed by 5-(carboxyamino)imidazole ribonucleotide mutase: purE (CVPH_1032).
  1-(5-Phospho-D-ribosyl)-5-amino-4-imidazolecarboxylate <=> 1-(5'-Phosphoribosyl)-5-amino-4-(N-succinocarboxamide)-imidazole. ATP + 1-(5-Phospho-D-ribosyl)-5-amino-4-imidazolecarboxylate + L-Aspartate <=> ADP + Orthophosphate + 1-(5'-Phosphoribosyl)-5-amino-4-(N-succinocarboxamide)-imidazole (R04591, EC 6.3.2.6). Catalysed by phosphoribosylaminoimidazole-succinocarboxamide synthase: purC (CVPH_0028).
  1-(5'-Phosphoribosyl)-5-amino-4-(N-succinocarboxamide)-imidazole <=> 1-(5'-Phosphoribosyl)-5-amino-4-imidazolecarboxamide. 1-(5'-Phosphoribosyl)-5-amino-4-(N-succinocarboxamide)-imidazole <=> Fumarate + 1-(5'-Phosphoribosyl)-5-amino-4-imidazolecarboxamide (R04559, EC 4.3.2.2). Catalysed by adenylosuccinate lyase: purB (CVPH_1213).
  1-(5'-Phosphoribosyl)-5-amino-4-imidazolecarboxamide <=> 1-(5'-Phosphoribosyl)-5-formamido-4-imidazolecarboxamide. 10-Formyltetrahydrofolate + 1-(5'-Phosphoribosyl)-5-amino-4-imidazolecarboxamide <=> Tetrahydrofolate + 1-(5'-Phosphoribosyl)-5-formamido-4-imidazolecarboxamide (R04560, EC 2.1.2.3). Catalysed by phosphoribosylaminoimidazolecarboxamide formyltransferase / IMP cyclohydrolase: purH.
  2-Octaprenyl-6-methoxy-1,4-benzoquinone <=> 2-Octaprenyl-3-methyl-6-methoxy-1,4-benzoquinone. 2-Octaprenyl-6-methoxy-1,4-benzoquinone + S-Adenosyl-L-methionine <=> 2-Octaprenyl-3-methyl-6-methoxy-1,4-benzoquinone + S-Adenosyl-L-homocysteine (R04990). Catalysed by demethylmenaquinone methyltransferase / 2-methoxy-6-polyprenyl-1,4-benzoquinol methylase: ubiE.
  2-Octaprenyl-3-methyl-5-hydroxy-6-methoxy-1,4-benzoquinone <=> Ubiquinone-8. 2-Octaprenyl-3-methyl-5-hydroxy-6-methoxy-1,4-benzoquinone + S-Adenosyl-L-methionine <=> Ubiquinone-8 + S-Adenosyl-L-homocysteine (R05614, EC 2.1.1.64). Catalysed by 2-polyprenyl-6-hydroxyphenyl methylase / 3-demethylubiquinone-9 3-methyltransferase: ubiG.
  UDP-glucose <=> D-Glucose 1-phosphate. UTP + D-Glucose 1-phosphate <=> Diphosphate + UDP-glucose (R00289, EC 2.7.7.9). Catalysed by UTP--glucose-1-phosphate uridylyltransferase: galU (CVPH_1093).
  Enzyme N6-(dihydrolipoyl)lysine + NAD+ <=> Enzyme N6-(lipoyl)lysine + NADH + H+ (R07618, EC 1.8.1.4). Catalysed by dihydrolipoyl dehydrogenase: lpdA.

Other genes on the map
  plsX (CVPH_0754): fatty acid/phospholipid synthesis protein [K03621; EC 2.3.1.274]

Modules complete in this genome
  Valine/isoleucine biosynthesis, pyruvate => valine / 2-oxobutanoate => isoleucine (M00019)
  Shikimate pathway, phosphoenolpyruvate + erythrose-4P => chorismate (M00022)
  Tryptophan biosynthesis, chorismate => tryptophan (M00023)
  Histidine biosynthesis, PRPP => histidine (M00026)
  Heme biosynthesis, plants and bacteria, glutamate => heme (M00121)
  Leucine biosynthesis, 2-oxoisovalerate => 2-oxoisocaproate (M00432)
  Siroheme biosynthesis, glutamyl-tRNA => siroheme (M00846)
